Purine synthesis in Homo sapiens
Subsystem of Recon3_3 (opencobra/COBRA.papers), a genome-scale metabolic model of Homo sapiens. It holds 3 reactions and 1 gene.
The model file names no subsystems; reactions are grouped by the subsystem or pathway that their identifiers have in BiGG, VMH, KEGG or MetaCyc, so a group may be only a fragment of its pathway.

1. Phosphoribosylaminoimidazolesuccinocarboxamide Synthase, EC 1.3.99.3
   ATP + L-Aspartate + 5-Amino-1-(5-Phospho-D-Ribosyl)Imidazole-4-Carboxylate <-> H+ + ADP + Orthophosphate + (S)-2-[5-Amino-1-(5-Phospho-D-Ribosyl)Imidazole-4-Carboxamido]Succinate  (cytosol)
   Genes: PAICS

2. Adenosine Kinase
   Adenosine + GTP -> H+ + AMP + GDP  (cytosol)
   Evidence: PMID 16816105, 17403938

3. Adenosine Kinase
   Adenosine + Deoxyguanosine-5'-Triphosphate -> H+ + AMP + Deoxyguanosine-5'-Diphosphate  (cytosol)
   Evidence: PMID 16816105, 17403938